superpathway of chorismate metabolism in Lentilactobacillus parabuchneri
Subsystem of Lactobacillus parabuchneri strain FAM21829 (Tjmoutinho/Lactobacillus), a genome-scale metabolic model of Lentilactobacillus parabuchneri. It holds 3 reactions and 1 gene.
The model file names no subsystems; reactions are grouped by the subsystem or pathway that their identifiers have in BiGG, VMH, KEGG or MetaCyc, so a group may be only a fragment of its pathway.

1. GTP 7,8-8,9-dihydrolase, EC 3.5.4.16
   H2O + GTP → Formate + H+ + 7,8-Dihydroneopterin 3'-triphosphate  (cytosol)
   Genes: 152331_._19_._peg_._2201

2. 1,4-dihydroxy-2-naphthoate octaprenyltransferase, EC 2.5.1.74
   1-4-Dihydroxy-2-naphthoate + Farnesylfarnesylgeraniol → CO2 + PPi + 2-Demethylmenaquinol 8  (cytosol)

3. S-adenosylmethione:2-demthylmenaquinole methyltransferase (menaquinone 8), EC 2.1.1.163
   S-Adenosyl-L-methionine + 2-Demethylmenaquinol 8 → S-Adenosyl-homocysteine + H+ + Menaquinol 8  (cytosol)